Carbapenem biosynthesis - Acinetobacter sp. P1332
KEGG pathway acpz00332
Organism: Acinetobacter sp. P1332 (Prokaryotes > Bacteria > other Gammaproteobacteria > Acinetobacter)
The steps and any description are KEGG's general ones. This genome's genes are matched to them by orthology.
Only part of this genome's gene assignments is listed here.
Class: Metabolism > Biosynthesis of other secondary metabolites

Carbapenems are broad-spectrum beta-lactam antibiotics, which are often considered as the antibiotics of last resort. A naturally occurring carbapenem, thienamycin, was first discovered in Streptomyces cattleya. This diagram shows how a simple carbapenem, carbapenem-3-carboxylate, is synthesized from malonyl-CoA and pyrroline-5-carboxylate. For structurally complex carbapenems, such as thienamycin, olivanic acid, epi-thienamycin and carbapenems of the OA-6129 group, uncertainty remains about the mechanism and timing for the inversion of the C-5 carbapenam bridgehead, the desaturation of the C-2/C-3 bond and the attachment of the C-2 and C-6 side chains.

Reactions
* L-Glutamate => L-Glutamyl 5-phosphate. ATP + L-Glutamate <=> ADP + L-Glutamyl 5-phosphate (R00239, EC 2.7.2.11). Catalysed by glutamate 5-kinase: proB (ACFN7Z_10125).
